One subsystem of 997879.7 (emmamglass/PATHGENN), a genome-scale metabolic model of Bacteroides fragilis CL03T12C07: 6 reactions and 11 genes.
The model file names no subsystems; reactions are grouped by the subsystem or pathway that their identifiers have in BiGG, VMH, KEGG or MetaCyc, so a group may be only a fragment of its pathway.
Identifiers like bfs:BF9343_0380 are KEGG genes, often of other species, which seem to stand in for this genome's matching genes.

1. Udp-N-Acetylmuramoyl-L-Alanyl-D-Glutamyl-L-Lysine:Alanyl-D-Alanine Ligase (Adp-Forming), EC 6.3.2.10
   UDP-N-acetylmuramoyl-L-alanyl-D-glutamyl-L-lysine + ATP + Ala-Ala <=> UDP-N-acetylmuramoyl-L-alanyl-D-glutamyl-L-lysyl-D-alanyl-D-alanine + ADP + Phosphate + H+  (cytosol)
   Genes: bfs:BF9343_0380 or mmc:Mmcs_4665 or hmo:HM1_1592 or net:Neut_0908

2. Undecaprenyl-diphosphate phosphohydrolase, EC 3.6.1.27
   Bactoprenyl diphosphate + H2O => Phosphate + 2 H+ + Undecaprenylphosphate  (cytosol)
   Genes: gfe:Gferi_02675 or bfr:BF3432 or saly:E8E00_01490 or bfr:BF0056

3. Udpmurac(Oyl-L-Ala-D-Gamma-Glu-L-Lys-D-Ala-D-Ala):Undecaprenyl-Phosphate Phospho-N-Acetylmuramoyl-Pentapeptide-Transferase, EC 2.7.8.13
   UDPMurAc(oyl-L-Ala-D-gamma-Glu-L-Lys-D-Ala-D-Ala) + Undecaprenylphosphate <=> MurAc(oyl-L-Ala-D-gamma-Glu-L-Lys-D-Ala-D-Ala)-diphospho- undecaprenol + UMP  (cytosol)
   Genes: bfg:BF638R_0309

4. Udp-N-Acetylmuramoyl-L-Alanyl-Gamma-D-Glutamyl-Meso-2,6-Diaminopimeloyl-D-Alanyl-D-Alanine:Undecaprenyl-Phosphate Phospho-N-Acetylmuramoyl-Pentapeptide-Transferase, EC 2.7.8.13
   Undecaprenylphosphate + UDP-N-acetylmuramoyl-L-alanyl-D-glutamyl-6-carboxy-L-lysyl-D-alanyl- D-alanine <=> UMP + Undecaprenyl-diphospho-N-acetylmuramoyl-L-alanyl-D-glutamyl-meso-2-6-diaminopimeloyl-D-alanyl-D-alanine  (cytosol)
   Genes: bfg:BF638R_0309

5. Udp-N-Acetyl-D-Glucosamine:Undecaprenyl-Diphospho-N-Acetylmuramoyl-L-Alanyl-Gamma-D-Glutamyl-Meso-2,6-Diaminopimeloyl-D-Alanyl-D-Alanine 4-Beta-N-Acetylglucosaminlytransferase, EC 2.4.1.227
   Undecaprenyl-diphospho-N-acetylmuramoyl-L-alanyl-D-glutamyl-meso-2-6-diaminopimeloyl-D-alanyl-D-alanine + UDP-N-acetylglucosamine <=> Undecaprenyl-diphospho-N-acetylmuramoyl--N-acetylglucosamine-L-ala-D-glu-meso-2-6-diaminopimeloyl-D-ala-D-ala + UDP  (cytosol)
   Genes: bfr:BF0306 or lxy:O159_16300

6. Udp-N-Acetyl-D-Glucosamine:N-Acetyl-Alpha-D-Muramyl(Oyl-L-Ala-Gamma-D-Glu-L-Lys-D-Ala-D-Ala)-Diphosphoundecaprenol 4-Beta-N-Acetylglucosaminlytransferase, EC 2.4.1.227
   MurAc(oyl-L-Ala-D-gamma-Glu-L-Lys-D-Ala-D-Ala)-diphospho- undecaprenol + UDP-N-acetylglucosamine <=> Undecaprenyl-diphospho-N-acetylmuramoyl-(N-acetylglucosamine)-L-alanyl-gamma-D-glutamyl-L-lysyl-D-alanyl-D-alanine + UDP  (cytosol)
   Genes: bfr:BF0306 or lxy:O159_16300

Genes: bfr:BF0306, lxy:O159_16300, bfs:BF9343_0380, mmc:Mmcs_4665, hmo:HM1_1592, net:Neut_0908, bfg:BF638R_0309, gfe:Gferi_02675, bfr:BF3432, saly:E8E00_01490, bfr:BF0056

Subsystem: Peptidoglycan biosynthesis